One subsystem of Path2Models BMID000000140646, a genome-scale metabolic model of Erwinia amylovora (strain ATCC 49946 / CCPPB 0273 / Ea273 / 27-3): 3 reactions and 3 genes.
The model assigns no subsystems; reactions are grouped by the KEGG pathway of their KEGG reaction, so a group may be only a fragment of its pathway. Arrows are two-way because the pipeline did not curate directions.

1. Aldehyde:NAD+ oxidoreductase, EC 1.2.1.3
   H2O + perillyl aldehyde + NAD(+) <=> 2 H(+) + NADH(2-) + perillate  (intracellular)
   Genes: EAM_2048

2. trans-2-Methyl-5-isopropylhexa-2,5-dienoyl-CoA hydro-lyase, EC 4.2.1.17
   3-Hydroxy-2,6-dimethyl-5-methylene-heptanoyl-CoA <=> trans-2-Methyl-5-isopropylhexa-2,5-dienoyl-CoA + H2O  (intracellular)
   Genes: EAM_0213 or EAM_2346

3. cis-2-Methyl-5-isopropylhexa-2,5-dienoyl-CoA hydro-lyase, EC 4.2.1.17
   3-Hydroxy-2,6-dimethyl-5-methylene-heptanoyl-CoA <=> cis-2-Methyl-5-isopropylhexa-2,5-dienoyl-CoA + H2O  (intracellular)
   Genes: EAM_0213 or EAM_2346

Subsystem: Limonene and pinene degradation